One subsystem of filtered-Reactions.tbl (DriesClose/Validation-PaRMMoSaHN), a genome-scale metabolic model of an organism or community that the file does not name: 4 reactions and 1 gene.

1. acetyl-CoA:L-serine O-acetyltransferase, EC 2.3.1.30
   Acetyl-CoA + L-Serine -> CoA + O-Acetyl-L-serine  (cytosol)
   Genes: MAHDIM_10780
   KEGG R00586; MetaNetX MNXR104275

2. Glutathione:protein-disulfide oxidoreductase, EC 1.8.4.2
   2 GSH + Insulin <-> Oxidized glutathione + Insulin dithiol  (cytosol)

3. Glutathione:protein-disulfide oxidoreductase, EC 1.8.4.2
   Oxidized glutathione + Protein dithiol <-> 2 GSH + Protein disulfide  (cytosol)
   KEGG R03915; MetaNetX MNXR100445

4. glutaredoxin reductase, EC 1.8.4.2
   2 GSH + glutaredoxin (oxidized) <-> Oxidized glutathione + glutaredoxin (reduced)  (cytosol)

Subsystem: L-cysteine biosynthesis VII (from S-sulfo-L-cysteine)